Path2Models BMID000000140393: Nitrotoluene degradation
Organism: Francisella tularensis subsp. tularensis (strain SCHU S4 / Schu 4)
3 reactions and 1 gene.
The model assigns no subsystems; reactions are grouped by the KEGG pathway of their KEGG reaction, so a group may be only a fragment of its pathway. Arrows are two-way because the pipeline did not curate directions.

1. R08042, EC 1.-.-.-
   H2O + 2-hydroxylamino-4,6-dinitrotoluene + 2 NAD(+) ⇌ 2 H(+) + 2 NADH(2-) + 2,4,6-trinitrotoluene  (intracellular)
   Genes: FTT_0304c

2. R08017, EC 1.-.-.-
   2 H(+) + 2 NADH(2-) + 2,4,6-trinitrotoluene ⇌ 4-hydroxylamino-2,6-dinitrotoluene + H2O + 2 NAD(+)  (intracellular)
   Genes: FTT_0304c

3. R08014, EC 1.-.-.-, 1.7.1.-
   2 H(+) + 2,4,6-trinitrotoluene + 2 NADPH ⇌ 4-hydroxylamino-2,6-dinitrotoluene + H2O + 2 NADP(+)  (intracellular)
   Genes: FTT_0304c